Amino sugar and nucleotide sugar metabolism in Alistipes sp. cv1 (metagenomic species pangenome msp_0324)
Subsystem of Gut microbiome atlas model msp_0324, a genome-scale metabolic model of Alistipes sp. cv1 (metagenomic species pangenome msp_0324). It holds 17 reactions.
The model file names no subsystems; reactions are grouped by the subsystem or pathway that their identifiers have in BiGG, VMH, KEGG or MetaCyc, so a group may be only a fragment of its pathway.

1. Hexosaminidase (rxn00016), EC 3.2.1.52
   H2O + Chitobiose -> 2 N-Acetyl-D-glucosamine  (cytosol)

2. D-Glucosamine 1-phosphate 1,6-phosphomutase (rxn01485), EC 5.4.2.10, 5.4.2.2
   D-Glucosamine1-phosphate <-> D-Glucosamine phosphate  (cytosol)

3. D-Glucosamine-6-phosphate ketol-isomerase(deaminating) (rxn00552), EC 3.5.99.6
   H2O + D-Glucosamine phosphate <-> NH3 + D-fructose-6-phosphate  (cytosol)

4. CTP:N-acylneuraminate cytidylyltransferase (rxn02943), EC 2.7.7.43
   CTP + NeuNGc -> PPi + CMP-NeuNGc  (cytosol)

5. N-Acetylneuraminate 9-phosphate pyruvate-lyase (rxn03064), EC 2.5.1.56, 2.5.1.57
   H2O + Phosphoenolpyruvate + N-Acetylmannosamine 6-phosphate -> Phosphate + H+ + N-Acetylneuraminate 9-phosphate  (cytosol)

6. Acetyl-CoA:D-glucosamine-1-phosphate N-acetyltransferase (rxn03638), EC 2.3.1.157, 2.3.1.4
   Acetyl-CoA + D-Glucosamine1-phosphate -> CoA + H+ + N-Acetyl-D-glucosamine1-phosphate  (cytosol)

7. UTP:N-acetyl-alpha-D-glucosamine-1-phosphate uridylyltransferase (rxn00293), EC 2.7.7.23
   UTP + N-Acetyl-D-glucosamine1-phosphate <-> PPi + UDP-N-acetylglucosamine  (cytosol)

8. UDP-N-acetyl-D-glucosamine 2-epimerase (rxn00297), EC 5.1.3.14
   UDP-N-acetylglucosamine <-> UDP-N-acetyl-D-mannosamine  (cytosol)

9. rxn01953, EC 3.1.4.-, 5.1.3.14
   H2O + UDP-N-acetyl-D-mannosamine -> UDP + N-Acetyl-D-mannosamine  (cytosol)

10. N-Acetylneuraminate pyruvate-lyase (pyruvate-phosphorylating) (rxn01316), EC 2.5.1.56, 4.1.3.19
   H2O + Phosphoenolpyruvate + N-Acetyl-D-mannosamine -> Phosphate + H+ + Neu5Ac  (cytosol)

11. CTP:N-acylneuraminate cytidylyltransferase (rxn00827), EC 2.7.7.43
   CTP + Neu5Ac -> PPi + CMP-N-acetylneuraminate  (cytosol)

12. UDP-N-acetyl-D-mannosamine:NAD+ 1-oxidoreductase (rxn02377), EC 1.1.1.-
   H2O + 2 NAD + UDP-N-acetyl-D-mannosamine -> 2 NADH + 3 H+ + UDP-N-acetyl-D-mannosaminouronate  (cytosol)

13. Phosphoenolpyruvate:UDP-N-acetyl-D-glucosamine (rxn00461), EC 2.5.1.7
   UDP-N-acetylglucosamine + Phosphoenolpyruvate <-> Phosphate + H+ + UDP-N-acetylglucosamine enolpyruvate  (cytosol)

14. UDP-N-acetylmuramate:NADP+ oxidoreductase (rxn02284), EC 1.1.1.158
   NADH + H+ + UDP-N-acetylglucosamine enolpyruvate -> NAD + UDP-MurNAc  (cytosol)

15. UDP-N-acetylmuramate:NADP+ oxidoreductase (rxn02285), EC 1.1.1.158
   NADPH + H+ + UDP-N-acetylglucosamine enolpyruvate -> NADP + UDP-MurNAc  (cytosol)

16. rxn07476, EC 2.7.8.-
   Undecaprenylphosphate + UDP-L-Ara4FN <-> UDP + Undecaprenyl phosphate alpha-L-Ara4FN  (cytosol)

17. N-acetylmuramate 6-phosphate hydrolase (rxn08044), EC 4.2.1.126
   H2O + MurNAc 6-phosphate -> D-Lactate + N-Acetyl-D-glucosamine 6-phosphate  (cytosol)